A KEGG organism pathway
Organism: Janthinobacterium sp. LM6 (Prokaryotes > Bacteria > Betaproteobacteria > Janthinobacterium)
Derived from the reference map by orthology, which does not show that the pathway is active here.

[Genes]
- BZG29_07690: 30S ribosomal protein S1 [K02945]
- BZG29_13150: 30S ribosomal protein S2 [K02967]
- BZG29_03215: 30S ribosomal protein S3 [K02982]
- BZG29_03310: 30S ribosomal protein S4 [K02986]
- BZG29_03270: 30S ribosomal protein S5 [K02988]
- BZG29_21885: 30S ribosomal protein S6 [K02990]
- BZG29_03135: 30S ribosomal protein S7 [K02992]
- BZG29_03255: 30S ribosomal protein S8 [K02994]
- BZG29_04930: 30S ribosomal protein S9 [K02996]
- BZG29_03150: 30S ribosomal protein S10 [K02946]
- BZG29_03305: 30S ribosomal protein S11 [K02948]
- BZG29_03130: 30S ribosomal protein S12 [K02950]
- BZG29_03300: 30S ribosomal protein S13 [K02952]
- BZG29_03250: 30S ribosomal protein S14 [K02954]
- BZG29_20770: 30S ribosomal protein S15 [K02956]
- BZG29_07175: 30S ribosomal protein S16 [K02959]
- BZG29_03230: 30S ribosomal protein S17 [K02961]
- BZG29_21875: 30S ribosomal protein S18 [K02963]
- BZG29_03205: 30S ribosomal protein S19 [K02965]
- BZG29_08310: 30S ribosomal protein S20 [K02968]
- BZG29_24380: 30S ribosomal protein S21 [K02970]
- BZG29_02950: 50S ribosomal protein L1 [K02863]
- BZG29_03200: 50S ribosomal protein L2 [K02886]
- BZG29_03185: 50S ribosomal protein L3 [K02906]
- BZG29_03190: 50S ribosomal protein L4 [K02926]
- BZG29_03245: 50S ribosomal protein L5 [K02931]
- BZG29_03260: 50S ribosomal protein L6 [K02933]
- BZG29_02960: 50S ribosomal protein L7/L12 [K02935]
- BZG29_21870: 50S ribosomal protein L9 [K02939]
- BZG29_02955: 50S ribosomal protein L10 [K02864]
- BZG29_02945: 50S ribosomal protein L11 [K02867]
- BZG29_04925: 50S ribosomal protein L13 [K02871]
- BZG29_03235: 50S ribosomal protein L14 [K02874]
- BZG29_03280: 50S ribosomal protein L15 [K02876]
- BZG29_03220: 50S ribosomal protein L16 [K02878]
- BZG29_03320: 50S ribosomal protein L17 [K02879]
- BZG29_03265: 50S ribosomal protein L18 [K02881]
- BZG29_07190: 50S ribosomal protein L19 [K02884]
- BZG29_18805: 50S ribosomal protein L20 [K02887]
- BZG29_06310: 50S ribosomal protein L21 [K02888]
- BZG29_03210: 50S ribosomal protein L22 [K02890]
- BZG29_03195: 50S ribosomal protein L23 [K02892]
- BZG29_03240: 50S ribosomal protein L24 [K02895]
- BZG29_03505: 50S ribosomal protein L25/general stress protein Ctc [K02897]
- BZG29_06315: 50S ribosomal protein L27 [K02899]
- BZG29_23430: 50S ribosomal protein L28 [K02902]
- BZG29_03225: 50S ribosomal protein L29 [K02904]
- BZG29_03275: 50S ribosomal protein L30 [K02907]
- BZG29_25955: 50S ribosomal protein L31 [K02909]
- BZG29_19970: 50S ribosomal protein L32 [K02911]
- BZG29_23435: 50S ribosomal protein L33 [K02913]
- BZG29_00005: 50S ribosomal protein L34 [K02914]
- BZG29_18810: 50S ribosomal protein L35 [K02916]
- BZG29_03295: 50S ribosomal protein L36 [K02919]
- BZG29_00835: 16S ribosomal RNA [K01977]
- BZG29_00860: 16S ribosomal RNA [K01977]
- BZG29_04520: 16S ribosomal RNA [K01977]
- BZG29_05830: 16S ribosomal RNA [K01977]
- BZG29_05935: 16S ribosomal RNA [K01977]
- BZG29_08505: 16S ribosomal RNA [K01977]
- BZG29_27430: 16S ribosomal RNA [K01977]
- BZG29_27480: 16S ribosomal RNA [K01977]
- BZG29_27415: 23S ribosomal RNA [K01980]
- BZG29_08520: 23S ribosomal RNA [K01980]
- BZG29_05950: 23S ribosomal RNA [K01980]
- BZG29_27465: 23S ribosomal RNA [K01980]
- BZG29_04535: 23S ribosomal RNA [K01980]
- BZG29_00820: 23S ribosomal RNA [K01980]
- BZG29_05845: 23S ribosomal RNA [K01980]
- BZG29_00845: 23S ribosomal RNA [K01980]
- rrf (BZG29_00815): 5S ribosomal RNA [K01985]
- rrf (BZG29_00840): 5S ribosomal RNA [K01985]
- rrf (BZG29_04540): 5S ribosomal RNA [K01985]
- rrf (BZG29_04545): 5S ribosomal RNA [K01985]
- rrf (BZG29_05850): 5S ribosomal RNA [K01985]
- rrf (BZG29_05955): 5S ribosomal RNA [K01985]
- rrf (BZG29_08525): 5S ribosomal RNA [K01985]
- rrf (BZG29_27410): 5S ribosomal RNA [K01985]
- rrf (BZG29_27460): 5S ribosomal RNA [K01985]

This pathway is Ribosome - Janthinobacterium sp. LM6.
KEGG pathway jal03010
Class: Genetic Information Processing > Translation
